A KEGG organism pathway
Organism: Pseudomonas syringae pv. syringae B728a (Prokaryotes > Bacteria > other Gammaproteobacteria > Pseudomonas)
Derived from the reference map by orthology, which does not show that the pathway is active here.

Reaction sequence 1 (genes listed for only part of it):
1. D-Glyceraldehyde 3-phosphate + Pyruvate <=> 1-Deoxy-D-xylulose 5-phosphate. Pyruvate + D-Glyceraldehyde 3-phosphate <=> 1-Deoxy-D-xylulose 5-phosphate + CO2 (R05636, EC 2.2.1.7). Catalysed by 1-deoxy-D-xylulose-5-phosphate synthase: Psyr_0604.
2. 1-Deoxy-D-xylulose 5-phosphate => 2-C-Methyl-D-erythritol 4-phosphate. 2-C-Methyl-D-erythritol 4-phosphate + NADP+ <=> 1-Deoxy-D-xylulose 5-phosphate + NADPH + H+ (R05688, EC 1.1.1.267). Catalysed by 1-deoxy-D-xylulose-5-phosphate reductoisomerase: Psyr_1349.
3. 2-C-Methyl-D-erythritol 4-phosphate => 4-(Cytidine 5'-diphospho)-2-C-methyl-D-erythritol. 2-C-Methyl-D-erythritol 4-phosphate + CTP <=> 4-(Cytidine 5'-diphospho)-2-C-methyl-D-erythritol + Diphosphate (R05633, EC 2.7.7.60). Catalysed by 2-C-methyl-D-erythritol 4-phosphate cytidylyltransferase: Psyr_1365.
4. 4-(Cytidine 5'-diphospho)-2-C-methyl-D-erythritol => 2-Phospho-4-(cytidine 5'-diphospho)-2-C-methyl-D-erythritol. 4-(Cytidine 5'-diphospho)-2-C-methyl-D-erythritol + ATP <=> 2-Phospho-4-(cytidine 5'-diphospho)-2-C-methyl-D-erythritol + ADP (R05634, EC 2.7.1.148). Catalysed by 4-diphosphocytidyl-2-C-methyl-D-erythritol kinase: Psyr_0945.
5. 2-Phospho-4-(cytidine 5'-diphospho)-2-C-methyl-D-erythritol => 2-C-Methyl-D-erythritol 2,4-cyclodiphosphate. 2-Phospho-4-(cytidine 5'-diphospho)-2-C-methyl-D-erythritol <=> 2-C-Methyl-D-erythritol 2,4-cyclodiphosphate + CMP (R05637, EC 4.6.1.12). Catalysed by 2-C-methyl-D-erythritol 2,4-cyclodiphosphate synthase: Psyr_1369.
6. 2-C-Methyl-D-erythritol 2,4-cyclodiphosphate => 1-Hydroxy-2-methyl-2-butenyl 4-diphosphate. 2-C-Methyl-D-erythritol 2,4-cyclodiphosphate + 2 Reduced ferredoxin <=> 1-Hydroxy-2-methyl-2-butenyl 4-diphosphate + H2O + 2 Oxidized ferredoxin (R08689, EC 1.17.7.1). Catalysed by (E)-4-hydroxy-3-methylbut-2-enyl-diphosphate synthase: Psyr_1248. Alternatively: 1-Hydroxy-2-methyl-2-butenyl 4-diphosphate + H2O + Oxidized flavodoxin <=> 2-C-Methyl-D-erythritol 2,4-cyclodiphosphate + Reduced flavodoxin (R10859, EC 1.17.7.3). Catalysed by (E)-4-hydroxy-3-methylbut-2-enyl-diphosphate synthase: Psyr_1248.
7. 1-Hydroxy-2-methyl-2-butenyl 4-diphosphate => Isopentenyl diphosphate. 1-Hydroxy-2-methyl-2-butenyl 4-diphosphate + 2 Reduced ferredoxin + 2 H+ <=> Isopentenyl diphosphate + 2 Oxidized ferredoxin + H2O (R05884, EC 1.17.7.4). Catalysed by 4-hydroxy-3-methylbut-2-en-1-yl diphosphate reductase: Psyr_0713.
8. Isopentenyl diphosphate <=> Dimethylallyl diphosphate. Reaction R01123. No gene is listed for this step.

Reaction sequence 2:
1. Dimethylallyl diphosphate + Isopentenyl diphosphate => Geranyl diphosphate. Dimethylallyl diphosphate + Isopentenyl diphosphate <=> Diphosphate + Geranyl diphosphate (R01658, EC 2.5.1.1). Catalysed by geranylgeranyl diphosphate synthase, type II: Psyr_0605.
2. Geranyl diphosphate + Isopentenyl diphosphate => trans,trans-Farnesyl diphosphate. Geranyl diphosphate + Isopentenyl diphosphate <=> Diphosphate + trans,trans-Farnesyl diphosphate (R02003, EC 2.5.1.10). Catalysed by geranylgeranyl diphosphate synthase, type II: Psyr_0605.
3. trans,trans-Farnesyl diphosphate + Isopentenyl diphosphate => Geranylgeranyl diphosphate. trans,trans-Farnesyl diphosphate + Isopentenyl diphosphate <=> Diphosphate + Geranylgeranyl diphosphate (R02061, EC 2.5.1.29). Catalysed by geranylgeranyl diphosphate synthase, type II: Psyr_0605.

Further reactions:
Acetyl-CoA <=> Acetoacetyl-CoA. 2 Acetyl-CoA <=> CoA + Acetoacetyl-CoA (R00238, EC 2.3.1.9). Catalysed by acetyl-CoA C-acetyltransferase: Psyr_0645, Psyr_0824, Psyr_3031, Psyr_2725.
trans-Anhydromevalonate 5-phosphate => Isopentenyl phosphate. trans-Anhydromevalonate 5-phosphate <=> Isopentenyl phosphate + CO2 (R12895, EC 4.1.1.126). Catalysed by flavin prenyltransferase: Psyr_0631.
1-Hydroxy-2-methyl-2-butenyl 4-diphosphate => Dimethylallyl diphosphate. Dimethylallyl diphosphate + 2 Oxidized ferredoxin + H2O <=> 1-Hydroxy-2-methyl-2-butenyl 4-diphosphate + 2 Reduced ferredoxin + 2 H+ (R08210, EC 1.17.7.4). Catalysed by 4-hydroxy-3-methylbut-2-en-1-yl diphosphate reductase: Psyr_0713.
trans,trans-Farnesyl diphosphate => di-trans,poly-cis-Undecaprenyl diphosphate. trans,trans-Farnesyl diphosphate + 8 Isopentenyl diphosphate <=> di-trans,poly-cis-Undecaprenyl diphosphate + 8 Diphosphate (R06447, EC 2.5.1.31). Catalysed by undecaprenyl diphosphate synthase: Psyr_1347.
trans,trans-Farnesyl diphosphate => all-trans-Octaprenyl diphosphate. trans,trans-Farnesyl diphosphate + 5 Isopentenyl diphosphate <=> all-trans-Octaprenyl diphosphate + 5 Diphosphate (R09248, EC 2.5.1.90). Catalysed by octaprenyl-diphosphate synthase: Psyr_0700.

Compounds on the reference map, across all species:
Pyruvate; Acetyl-CoA; D-Glyceraldehyde 3-phosphate; Isopentenyl diphosphate; Dimethylallyl diphosphate; Acetoacetyl-CoA; Geranyl diphosphate; Geranylgeranyl diphosphate; (S)-3-Hydroxy-3-methylglutaryl-CoA; (R)-Mevalonate; trans,trans-Farnesyl diphosphate; (R)-5-Phosphomevalonate; (2E,6E)-Farnesol; (R)-5-Diphosphomevalonate; all-trans-Hexaprenyl diphosphate; cis-1,4-Polyisoprene; 2-trans,6-trans-Farnesal; all-trans-Nonaprenyl diphosphate; all-trans-Octaprenyl diphosphate; all-trans-Heptaprenyl diphosphate; Protein C-terminal S-farnesyl-L-cysteine; di-trans,poly-cis-Undecaprenyl diphosphate; Protein C-terminal S-farnesyl-L-cysteine methyl ester; Phytyl diphosphate; ditrans,polycis-Polyprenyl diphosphate; Polyprenol; 2-C-Methyl-D-erythritol 4-phosphate; 4-(Cytidine 5'-diphospho)-2-C-methyl-D-erythritol; 2-Phospho-4-(cytidine 5'-diphospho)-2-C-methyl-D-erythritol; 1-Deoxy-D-xylulose 5-phosphate; 2-C-Methyl-D-erythritol 2,4-cyclodiphosphate; 1-Hydroxy-2-methyl-2-butenyl 4-diphosphate; Isoprene; 2-cis,6-trans-Farnesyl diphosphate; all-trans-Decaprenyl diphosphate; trans,octacis-Decaprenyl diphosphate; Farnesylcysteine; 2-cis,6-cis-Farnesyl diphosphate; tritrans,heptacis-Undecaprenyl diphosphate; trans,polycis-Polyprenyl diphosphate; S-Farnesyl protein; trans,trans-Farnesyl phosphate; Isopentenyl phosphate; (R)-Mevalonate 3-phosphate; (R)-Mevalonate 3,5-bisphosphate; trans-Anhydromevalonate 5-phosphate

This pathway is Terpenoid backbone biosynthesis - Pseudomonas syringae pv. syringae B728a.
KEGG pathway psb00900
Class: Metabolism > Metabolism of terpenoids and polyketides

Terpenoids, also known as isoprenoids, are a large class of natural products consisting of isoprene (C5) units. There are two biosynthetic pathways, the mevalonate pathway and the non-mevalonate pathway or the MEP/DOXP pathway, for the terpenoid building blocks: isopentenyl diphosphate (IPP) and dimethylallyl diphosphate (DMAPP). The action of prenyltransferases then generates higher-order building blocks: geranyl diphosphate (GPP), farsenyl diphosphate (FPP), and geranylgeranyl diphosphate (GGPP), which are the precursors of monoterpenoids (C10), sesquiterpenoids (C15), and diterpenoids (C20), respectively. Condensation of these building blocks gives rise to the precursors of sterols (C30) and carotenoids (C40). The MEP/DOXP pathway is absent in higher animals and fungi, but in green plants the MEP/DOXP and mevalonate pathways co-exist in separate cellular compartments. The MEP/DOXP pathway, operating in the plastids, is responsible for the formation of essential oil monoterpenes and linalyl acetate, some sesquiterpenes, diterpenes, and carotenoids and phytol. The mevalonate pathway, operating in the cytosol, gives rise to triterpenes, sterols, and most sesquiterpenes.

Related pathways:
Glycolysis / Gluconeogenesis; Ubiquinone and other terpenoid-quinone biosynthesis; Cysteine and methionine metabolism
